KBase model GCF_000012465.1: Inorganic Ion Transport and Metabolism
Organism: Prochlorococcus marinus str. NATL2A
6 reactions and 9 genes.
The model file names no subsystems; reactions are grouped by the subsystem or pathway that their identifiers have in BiGG, VMH, KEGG or MetaCyc, so a group may be only a fragment of its pathway.

1. Cadmium-translocating P-type ATPase, EC 3.6.3.3, 3.6.3.46, 3.A.3.-.-
   H2O [cytosol] + ATP [cytosol] + Cd2+ [cytosol] → ADP [cytosol] + Phosphate [cytosol] + H+ [cytosol] + Cd2+ [extracellular space]
   Genes: PMN2A_RS00885

2. phosphate-transporting ATPase, EC 3.6.3.27, 3.A.1.7.-, 7.3.2.1
   H2O [cytosol] + ATP [cytosol] + Phosphate [extracellular space] ⇌ ADP [cytosol] + 2 Phosphate [cytosol] + H+ [cytosol]
   Genes: PMN2A_RS04480 and PMN2A_RS05220 and PMN2A_RS04485 and PMN2A_RS04490

3. zinc transport via ABC system, EC 3.A.1.15.-, 7.2.2.s
   H2O [cytosol] + ATP [cytosol] + Zn2+ [extracellular space] → ADP [cytosol] + Phosphate [cytosol] + Zn2+ [cytosol] + H+ [cytosol]
   Genes: PMN2A_RS03440 and PMN2A_RS08415 and PMN2A_RS08400 and PMN2A_RS08410

4. ATP phosphohydrolase (ferric-ion-transporting), EC 3.6.3.30, 7.2.2.e
   H2O [cytosol] + ATP [cytosol] + fe3 [extracellular space] → ADP [cytosol] + Phosphate [cytosol] + H+ [cytosol] + fe3 [cytosol]

5. Mercury (Hg+2) ABC transporter
   H2O [cytosol] + ATP [cytosol] + Hg2+ [cytosol] → ADP [cytosol] + Phosphate [cytosol] + H+ [cytosol] + Hg2+ [extracellular space]
   Genes: PMN2A_RS00885

6. Hydrogen sulfide oxidation
   Sulfate + H+ → 2 O2 + H2S  (cytosol)

Genes: PMN2A_RS00885, PMN2A_RS04480, PMN2A_RS05220, PMN2A_RS04485, PMN2A_RS04490, PMN2A_RS03440, PMN2A_RS08415, PMN2A_RS08400, PMN2A_RS08410